AGORA 1.03 Escherichia coli UTI89 (UPEC): Glycerophospholipid metabolism (part 1 of 2)
Organism: Escherichia coli UTI89 (UPEC)
231 reactions and 34 genes.

- 14-methyl-hexa-decanoyl-ACP + CoA <=> acyl carrier protein + fa12coa,Anteiso-C17:0 CoA Anteisoheptadecanoyl-CoA in the cytosol. 14-methyl-hexa-decanoyl-ACP[acyl-carrier-protein] transferase, encoded by 364106.8.peg.1294 or 364106.8.peg.2245 or (364106.8.peg.2247 and 364106.8.peg.2251).
- 2-methylbutanoyl-CoA(4-) + acyl carrier protein <=> 2-methylbutanoyl-ACP,2-methylbutyryl-ACP + CoA in the cytosol. 2-methylbutanoyl-CoA[acyl-carrier-protein] transferase, encoded by 364106.8.peg.1294 or 364106.8.peg.2245 or (364106.8.peg.2247 and 364106.8.peg.2251).
- 12-methyl-tetra-decanoyl-ACP + CoA <=> acyl carrier protein + fa4coa,Anteiso-C15:0 CoA Anteisopentadecanoyl-CoA in the cytosol. 12-methyl-tetra-decanoyl-ACP[acyl-carrier-protein] transferase, encoded by 364106.8.peg.1294 or 364106.8.peg.2245 or (364106.8.peg.2247 and 364106.8.peg.2251).
- acyl carrier protein + isobutyryl-CoA(4-) <=> 2-methylpropionyl-ACP,isobutyryl-ACP + CoA in the cytosol. 2-methylpropionyl-CoA[acyl-carrier-protein] transferase, encoded by 364106.8.peg.1294 or 364106.8.peg.2245 or (364106.8.peg.2247 and 364106.8.peg.2251).
- 14-methyl-pentadecanoyl-ACP + CoA <=> acyl carrier protein + fa6coa,Iso-C16:0 CoA Isohexadecanoyl-CoA in the cytosol. 14-methyl-pentadecanoyl-ACP[acyl-carrier-protein] transferase, encoded by 364106.8.peg.1294 or 364106.8.peg.2245 or (364106.8.peg.2247 and 364106.8.peg.2251).
- 15-methyl-hexa-decanoyl-ACP + CoA <=> acyl carrier protein + fa11coa, Iso-C17:0 CoA Isoheptadecanoyl-CoA in the cytosol. 15-methyl-hexa-decanoyl-ACP[acyl-carrier-protein] transferase, encoded by 364106.8.peg.1294 or 364106.8.peg.2245 or (364106.8.peg.2247 and 364106.8.peg.2251).
- 13-methyl-tetra-decanoyl-ACP + CoA <=> acyl carrier protein + fa3coa,Iso-C15:0 CoA Isopentadecanoyl-CoA in the cytosol. 13-methyl-tetra-decanoyl-ACP[acyl-carrier-protein] transferase, encoded by 364106.8.peg.1294 or 364106.8.peg.2245 or (364106.8.peg.2247 and 364106.8.peg.2251).
- 12-methyl-tridecanoyl-ACP + CoA <=> acyl carrier protein + fa1coa,Iso-C14:0 CoA Isotetradecanoyl-CoA in the cytosol. 12-methyl-tridecanoyl-ACP[acyl-carrier-protein] transferase, encoded by 364106.8.peg.1294 or 364106.8.peg.2245 or (364106.8.peg.2247 and 364106.8.peg.2251).
- acyl carrier protein + Isovaleryl-CoA <=> 3-methylbutanoyl-ACP,isovaleryl-ACP + CoA in the cytosol. 3-methylbutanoyl-CoA[acyl-carrier-protein] transferase, encoded by 364106.8.peg.1294 or 364106.8.peg.2245 or (364106.8.peg.2247 and 364106.8.peg.2251).
- CoA + Palmitoyl-ACP (n-C16:0ACP) <=> acyl carrier protein + Palmitoyl-CoA (n-C16:0CoA) in the cytosol. hexadecanoyl-ACP[acyl-carrier-protein] transferase, encoded by 364106.8.peg.1294 or 364106.8.peg.2245 or (364106.8.peg.2247 and 364106.8.peg.2251).
- CoA + Octadecanoyl-ACP (n-C18:0ACP) <=> acyl carrier protein + Stearoyl-CoA (n-C18:0CoA) in the cytosol. stearyl-ACP[acyl-carrier-protein] transferase, encoded by 364106.8.peg.1294 or 364106.8.peg.2245 or (364106.8.peg.2247 and 364106.8.peg.2251).
- CoA + Myristoyl-ACP (n-C14:0ACP) <=> acyl carrier protein + Tetradecanoyl-CoA (n-C14:0CoA) in the cytosol. tetradecanoyl-ACP[acyl-carrier-protein] transferase, encoded by 364106.8.peg.1294 or 364106.8.peg.2245 or (364106.8.peg.2247 and 364106.8.peg.2251).
- 1-tetradecanoyl-sn-glycerol 3-phosphate + Tetradecanoyl-CoA (n-C14:0CoA) => CoA + 1,2-ditetradecanoyl-sn-glycerol 3-phosphate in the cytosol. myristoyl-1-acylglycerol-3-phosphate O-acyltransferase, encoded by 364106.8.peg.3413.
- CTP + H+ + 1,2-ditetradecanoyl-sn-glycerol 3-phosphate => CDP-1,2-ditetradecanoylglycerol + Diphosphate in the cytosol. CDP-diacylglycerol synthetase (n-C14:0) (EC 2.7.7.41), encoded by 364106.8.peg.1675 or 364106.8.peg.317.
- CDP-1,2-ditetradecanoylglycerol + H2O => CMP + 2 H+ + 1,2-ditetradecanoyl-sn-glycerol 3-phosphate in the cytosol. CDP-Diacylglycerol pyrophostatase (n-C14:0) (EC 3.6.1.26), encoded by 364106.8.peg.4392.
- H2O + 1,2-ditetradecanoyl-sn-glycerol 3-phosphate => 2-tetradecanoyl-sn-glycerol 3-phosphate + tetradecanoate (n-C14:0) in the cytosol. Phospholipase A1 (phosphatidate, n-C14:0), encoded by 364106.8.peg.4276.
- 2-tetradecanoyl-sn-glycerol 3-phosphate + H2O => Glycerol 3-phosphate + 2 H+ + tetradecanoate (n-C14:0) in the cytosol. Lysophospholipase L2 (2-acylglycerophosphotidate, n-C14:0) (EC 3.1.1.5), encoded by 364106.8.peg.4280.
- Dodecanoyl-ACP (n-C12:0ACP) + Glycerol 3-phosphate => 1-acyl-sn-glycerol 3-phosphate(2-) + acyl carrier protein in the cytosol. glycerol-3-phosphate acyltransferase (C12:0) (EC 2.3.1.15), encoded by (364106.8.peg.1292 and 364106.8.peg.3462) or 364106.8.peg.4489.
- 1-acyl-sn-glycerol 3-phosphate(2-) + Dodecanoyl-ACP (n-C12:0ACP) => acyl carrier protein + 1,2-didodecanoyl-sn-glycerol 3-phosphate in the cytosol. 1-tetradecanoyl-sn-glycerol 3-phosphate O-acyltransferase (n-C12:0) (EC 2.3.1.51), encoded by 364106.8.peg.3413.
- CTP + H+ + 1,2-didodecanoyl-sn-glycerol 3-phosphate => CDP-1,2-didodecanoylglycerol + Diphosphate in the cytosol. CDP-diacylglycerol synthetase (n-C12:0) (EC 2.7.7.41), encoded by 364106.8.peg.1675 or 364106.8.peg.317.
- CDP-1,2-didodecanoylglycerol + H2O => CMP + 2 H+ + 1,2-didodecanoyl-sn-glycerol 3-phosphate in the cytosol. CDP-Diacylglycerol pyrophostatase (n-C12:0) (EC 3.6.1.26), encoded by 364106.8.peg.4392.
- H2O + 1,2-didodecanoyl-sn-glycerol 3-phosphate => 2-dodecanoyl-sn-glycerol 3-phosphate + laurate in the cytosol. Phospholipase A1 (phosphatidate, n-C12:0), encoded by 364106.8.peg.4276.
- 2-dodecanoyl-sn-glycerol 3-phosphate + H2O => laurate + Glycerol 3-phosphate + 2 H+ in the cytosol. Lysophospholipase L2 (2-acylglycerophosphotidate, n-C12:0) (EC 3.1.1.5), encoded by 364106.8.peg.4280.
- Glycerol 3-phosphate + Myristoyl-ACP (n-C14:0ACP) => 1-tetradecanoyl-sn-glycerol 3-phosphate + acyl carrier protein in the cytosol. glycerol-3-phosphate acyltransferase (C14:0) (EC 2.3.1.15), encoded by (364106.8.peg.1292 and 364106.8.peg.3462) or 364106.8.peg.4489.
- 1-tetradecanoyl-sn-glycerol 3-phosphate + Myristoyl-ACP (n-C14:0ACP) => acyl carrier protein + 1,2-ditetradecanoyl-sn-glycerol 3-phosphate in the cytosol. 1-tetradecanoyl-sn-glycerol 3-phosphate O-acyltransferase (n-C14:0) (EC 2.3.1.51), encoded by 364106.8.peg.3413.
- H2O + 1,2-ditetradecanoyl-sn-glycerol 3-phosphate => 1-tetradecanoyl-sn-glycerol 3-phosphate + H+ + tetradecanoate (n-C14:0) in the cytosol. Phospholipase A2 (phosphatidate, n-C14:0), encoded by 364106.8.peg.4276.
- 1-tetradecanoyl-sn-glycerol 3-phosphate + H2O => Glycerol 3-phosphate + H+ + tetradecanoate (n-C14:0) in the cytosol. Lysophospholipase L1 (2-acylglycerophosphotidate, n-C14:0), encoded by 364106.8.peg.4280.
- Glycerol 3-phosphate + cis-tetradec-7-enoyl-[acyl-carrier protein] (n-C14:1) => 1-tetradec-7-enoyl-sn-glycerol 3-phosphate + acyl carrier protein in the cytosol. glycerol-3-phosphate acyltransferase (C14:1) (EC 2.3.1.15), encoded by (364106.8.peg.1292 and 364106.8.peg.3462) or 364106.8.peg.4489.
- 1-tetradec-7-enoyl-sn-glycerol 3-phosphate + cis-tetradec-7-enoyl-[acyl-carrier protein] (n-C14:1) => acyl carrier protein + 1,2-ditetradec-7-enoyl-sn-glycerol 3-phosphate in the cytosol. 1-tetradec-7-enoyl-sn-glycerol 3-phosphate O-acyltransferase (n-C14:1) (EC 2.3.1.51), encoded by 364106.8.peg.3413.
- CTP + H+ + 1,2-ditetradec-7-enoyl-sn-glycerol 3-phosphate => CDP-1,2-ditetradec-7-enoylglycerol + Diphosphate in the cytosol. CDP-diacylglycerol synthetase (n-C14:1) (EC 2.7.7.41), encoded by 364106.8.peg.1675 or 364106.8.peg.317.
- CDP-1,2-ditetradec-7-enoylglycerol + H2O => CMP + 2 H+ + 1,2-ditetradec-7-enoyl-sn-glycerol 3-phosphate in the cytosol. CDP-Diacylglycerol pyrophostatase (n-C14:1) (EC 3.6.1.26), encoded by 364106.8.peg.4392.
- H2O + 1,2-ditetradec-7-enoyl-sn-glycerol 3-phosphate => 2-tetradec-7-enoyl-sn-glycerol 3-phosphate + tetradecenoate (n-C14:1) in the cytosol. Phospholipase A1 (phosphatidate, n-C14:1), encoded by 364106.8.peg.4276.
- 2-tetradec-7-enoyl-sn-glycerol 3-phosphate + H2O => Glycerol 3-phosphate + 2 H+ + tetradecenoate (n-C14:1) in the cytosol. Lysophospholipase L2 (2-acylglycerophosphotidate, n-C14:1) (EC 3.1.1.5), encoded by 364106.8.peg.4280.
- Glycerol 3-phosphate + Palmitoyl-ACP (n-C16:0ACP) => 1-hexadecanoyl-sn-glycerol 3-phosphate + acyl carrier protein in the cytosol. glycerol-3-phosphate acyltransferase (C16:0) (EC 2.3.1.15), encoded by (364106.8.peg.1292 and 364106.8.peg.3462) or 364106.8.peg.4489.
- 1-hexadecanoyl-sn-glycerol 3-phosphate + Palmitoyl-CoA (n-C16:0CoA) => CoA + 1,2-dihexadecanoyl-sn-glycerol 3-phosphate in the cytosol. palmitoyl-1-acylglycerol-3-phosphate O-acyltransferase, encoded by 364106.8.peg.3413.
- CTP + H+ + 1,2-dihexadecanoyl-sn-glycerol 3-phosphate => CDP-1,2-dihexadecanoylglycerol + Diphosphate in the cytosol. CDP-diacylglycerol synthetase (n-C16:0) (EC 2.7.7.41), encoded by 364106.8.peg.1675 or 364106.8.peg.317.
- CDP-1,2-dihexadecanoylglycerol + H2O => CMP + 2 H+ + 1,2-dihexadecanoyl-sn-glycerol 3-phosphate in the cytosol. CDP-Diacylglycerol pyrophostatase (n-C16:0) (EC 3.6.1.26), encoded by 364106.8.peg.4392.
- H2O + 1,2-dihexadecanoyl-sn-glycerol 3-phosphate => 2-hexadecanoyl-sn-glycerol 3-phosphate + Hexadecanoate (n-C16:0) in the cytosol. Phospholipase A1 (phosphatidate, n-C16:0), encoded by 364106.8.peg.4276.
- 2-hexadecanoyl-sn-glycerol 3-phosphate + H2O => Glycerol 3-phosphate + 2 H+ + Hexadecanoate (n-C16:0) in the cytosol. Lysophospholipase L2 (2-acylglycerophosphotidate, n-C16:0) (EC 3.1.1.5), encoded by 364106.8.peg.4280.
- Glycerol 3-phosphate + cis-hexadec-9-enoyl-[acyl-carrier protein] (n-C16:1) => 1-hexadec-9-enoyl-sn-glycerol 3-phosphate + acyl carrier protein in the cytosol. glycerol-3-phosphate acyltransferase (C16:1) (EC 2.3.1.15), encoded by (364106.8.peg.1292 and 364106.8.peg.3462) or 364106.8.peg.4489.
- 1-hexadec-9-enoyl-sn-glycerol 3-phosphate + cis-hexadec-9-enoyl-[acyl-carrier protein] (n-C16:1) => acyl carrier protein + 1,2-dihexadec-9-enoyl-sn-glycerol 3-phosphate in the cytosol. 1-hexadec-7-enoyl-sn-glycerol 3-phosphate O-acyltransferase (n-C16:1) (EC 2.3.1.51), encoded by 364106.8.peg.3413.
- CTP + H+ + 1,2-dihexadec-9-enoyl-sn-glycerol 3-phosphate => CDP-1,2-dihexadec-9-enoylglycerol + Diphosphate in the cytosol. CDP-diacylglycerol synthetase (n-C16:1) (EC 2.7.7.41), encoded by 364106.8.peg.1675 or 364106.8.peg.317.
- CDP-1,2-dihexadec-9-enoylglycerol + H2O => CMP + 2 H+ + 1,2-dihexadec-9-enoyl-sn-glycerol 3-phosphate in the cytosol. CDP-Diacylglycerol pyrophostatase (n-C16:1) (EC 3.6.1.26), encoded by 364106.8.peg.4392.
- H2O + 1,2-dihexadec-9-enoyl-sn-glycerol 3-phosphate => 2-hexadec-9-enoyl-sn-glycerol 3-phosphate + Hexadecenoate (n-C16:1) in the cytosol. Phospholipase A1 (phosphatidate, n-C16:1), encoded by 364106.8.peg.4276.
- 2-hexadec-9-enoyl-sn-glycerol 3-phosphate + H2O => Glycerol 3-phosphate + 2 H+ + Hexadecenoate (n-C16:1) in the cytosol. Lysophospholipase L2 (2-acylglycerophosphotidate, n-C16:1), encoded by 364106.8.peg.4280.
- Glycerol 3-phosphate + Octadecanoyl-ACP (n-C18:0ACP) => 1-octadecanoyl-sn-glycerol 3-phosphate + acyl carrier protein in the cytosol. glycerol-3-phosphate acyltransferase (C18:0) (EC 2.3.1.15), encoded by (364106.8.peg.1292 and 364106.8.peg.3462) or 364106.8.peg.4489.
- 1-octadecanoyl-sn-glycerol 3-phosphate + Stearoyl-CoA (n-C18:0CoA) => CoA + 1,2-dioctadecanoyl-sn-glycerol 3-phosphate in the cytosol. stearoyl-1-acylglycerol-3-phosphate O-acyltransferase, encoded by 364106.8.peg.3413.
- CTP + H+ + 1,2-dioctadecanoyl-sn-glycerol 3-phosphate => CDP-1,2-dioctadecanoylglycerol + Diphosphate in the cytosol. CDP-diacylglycerol synthetase (n-C18:0) (EC 2.7.7.41), encoded by 364106.8.peg.1675 or 364106.8.peg.317.
- CDP-1,2-dioctadecanoylglycerol + H2O => CMP + 2 H+ + 1,2-dioctadecanoyl-sn-glycerol 3-phosphate in the cytosol. CDP-Diacylglycerol pyrophostatase (n-C18:0) (EC 3.6.1.26), encoded by 364106.8.peg.4392.
- H2O + 1,2-dioctadecanoyl-sn-glycerol 3-phosphate => 2-octadecanoyl-sn-glycerol 3-phosphate + octadecanoate (n-C18:0) in the cytosol. Phospholipase A1 (phosphatidate, n-C18:0), encoded by 364106.8.peg.4276.
- 2-octadecanoyl-sn-glycerol 3-phosphate + H2O => Glycerol 3-phosphate + 2 H+ + octadecanoate (n-C18:0) in the cytosol. Lysophospholipase L2 (2-acylglycerophosphotidate, n-C18:0) (EC 3.1.1.5), encoded by 364106.8.peg.4280.
- Glycerol 3-phosphate + cis-octadec-11-enoyl-[acyl-carrier protein] (n-C18:1) => 1-octadec-11-enoyl-sn-glycerol 3-phosphate + acyl carrier protein in the cytosol. glycerol-3-phosphate acyltransferase (C18:1) (EC 2.3.1.15), encoded by (364106.8.peg.1292 and 364106.8.peg.3462) or 364106.8.peg.4489.
- 1-octadec-11-enoyl-sn-glycerol 3-phosphate + cis-octadec-11-enoyl-[acyl-carrier protein] (n-C18:1) => acyl carrier protein + 1,2-dioctadec-11-enoyl-sn-glycerol 3-phosphate in the cytosol. 1-octadec-7-enoyl-sn-glycerol 3-phosphate O-acyltransferase (n-C18:1) (EC 2.3.1.51), encoded by 364106.8.peg.3413.
- CTP + H+ + 1,2-dioctadec-11-enoyl-sn-glycerol 3-phosphate => CDP-1,2-dioctadec-11-enoylglycerol + Diphosphate in the cytosol. CDP-diacylglycerol synthetase (n-C18:1) (EC 2.7.7.41), encoded by 364106.8.peg.1675 or 364106.8.peg.317.
- CDP-1,2-dioctadec-11-enoylglycerol + H2O => CMP + 2 H+ + 1,2-dioctadec-11-enoyl-sn-glycerol 3-phosphate in the cytosol. CDP-Diacylglycerol pyrophostatase (n-C18:1) (EC 3.6.1.26), encoded by 364106.8.peg.4392.
- H2O + 1,2-dioctadec-11-enoyl-sn-glycerol 3-phosphate => 2-octadec-11-enoyl-sn-glycerol 3-phosphate + octadecenoate (n-C18:1) in the cytosol. Phospholipase A1 (phosphatidate, n-C18:1), encoded by 364106.8.peg.4276.
- 2-octadec-11-enoyl-sn-glycerol 3-phosphate + H2O => Glycerol 3-phosphate + 2 H+ + octadecenoate (n-C18:1) in the cytosol. Lysophospholipase L2 (2-acylglycerophosphotidate, n-C18:1), encoded by 364106.8.peg.4280.
- fa4coa,Anteiso-C15:0 CoA Anteisopentadecanoyl-CoA + Glycerol 3-phosphate + H+ => 1-anteisopentadecanoyl-sn-glycerol 3-phosphate (12-methyl-tetradecanoyl, anteiso-C15) + CoA in the cytosol. anteisopentadecanoyl-glycerol-3-phosphate O-acyltransferase, encoded by (364106.8.peg.1292 and 364106.8.peg.3462) or 364106.8.peg.4489.
- 1-anteisopentadecanoyl-sn-glycerol 3-phosphate (12-methyl-tetradecanoyl, anteiso-C15) + fa4coa,Anteiso-C15:0 CoA Anteisopentadecanoyl-CoA => CoA + H+ + 1,2-dianteisopentadecanoyl-sn-glycerol 3-phosphate (12-methyl-tetradecanoyl, anteiso-C15) in the cytosol. anteisopentadecanoyl-1-acylglycerol-3-phosphate O-acyltransferase, encoded by 364106.8.peg.3413.
- CTP + H+ + 1,2-dianteisopentadecanoyl-sn-glycerol 3-phosphate (12-methyl-tetradecanoyl, anteiso-C15) => CDP-1,2-dianteisopentadecanoylglycerol (12-methyl-tetradecanoyl, anteiso-C15) + Diphosphate in the cytosol. anteisopentadecanoyl-phosphatidate cytidylyltransferase, encoded by 364106.8.peg.1675 or 364106.8.peg.317.
- CDP-1,2-dianteisopentadecanoylglycerol (12-methyl-tetradecanoyl, anteiso-C15) + Glycerol 3-phosphate => CMP + H+ + Phosphatidylglycerophosphate (12-methyl-tetradecanoyl, anteiso-C15) in the cytosol. anteisopentadecanoyl-CDPdiacylglycerolsn-glycerol-3-phosphate 3-phosphatidyltransferase, encoded by 364106.8.peg.1674 or 364106.8.peg.2149.
- H2O + Phosphatidylglycerophosphate (12-methyl-tetradecanoyl, anteiso-C15) => Phosphatidylglycerol (12-methyl-tetradecanoyl, anteiso-C15) + phosphate in the cytosol. anteisopentadecanoyl-Phosphatidylglycerophosphate phosphohydrolase, encoded by 364106.8.peg.1587 or 364106.8.peg.547.
- 2 Phosphatidylglycerol (12-methyl-tetradecanoyl, anteiso-C15) <=> cardiolipin (12-methyl-tetradecanoyl, anteiso-C15) + Glycerol in the cytosol. anteisopentadecanoyl-cardiolipin synthase, encoded by 364106.8.peg.1497 or 364106.8.peg.875.
- 2 Phosphatidylglycerol (ditetradecanoyl, n-C14:0) <=> cardiolipin (tetratetradecanoyl, n-C14:0) + Glycerol in the cytosol. myristoyl-cardiolipin synthase, encoded by 364106.8.peg.1497 or 364106.8.peg.875.
- 2 Phosphatidylglycerol (dihexadecanoyl, n-C16:0) <=> cardiolipin (tetrahexadecanoyl, n-C16:0) + Glycerol in the cytosol. palmitoyl-cardiolipin synthase, encoded by 364106.8.peg.1497 or 364106.8.peg.875.
- 2 Phosphatidylglycerol (dioctadecanoyl, n-C18:0) <=> cardiolipin (tetraoctadecanoyl, n-C18:0) + Glycerol in the cytosol. stearoyl-cardiolipin synthase, encoded by 364106.8.peg.1497 or 364106.8.peg.875.
- 2 Phosphatidylglycerol (14-methyl-hexadecanoyl, anteiso-C17) <=> cardiolipin (14-methyl-hexadecanoyl, anteiso-C17) + Glycerol in the cytosol. anteisoheptadecanoyl-cardiolipin synthase, encoded by 364106.8.peg.1497 or 364106.8.peg.875.
- 2 Phosphatidylglycerol (12-methyltridecanoyl, iso-C14) <=> cardiolipin (12-methyl-tridecanoyl, iso-C14) + Glycerol in the cytosol. isotetradecanoyl-cardiolipin synthase, encoded by 364106.8.peg.1497 or 364106.8.peg.875.
- 2 Phosphatidylglycerol (13-methyltetradecanoyl, iso-C15) <=> cardiolipin (13-methyl-tetradecanoyl, iso-C15) + Glycerol in the cytosol. isopentadecanoyl-cardiolipin synthase, encoded by 364106.8.peg.1497 or 364106.8.peg.875.
- 2 Phosphatidylglycerol (14-methylpentadecanoyl, iso-C16) <=> cardiolipin (14-methyl-pentadecanoyl, iso-C16) + Glycerol in the cytosol. isohexadecanoyl-cardiolipin synthase, encoded by 364106.8.peg.1497 or 364106.8.peg.875.
- 2 Phosphatidylglycerol (15-methyl-hexadecanoyl, iso-C17) <=> cardiolipin (15-methyl-hexadecanoyl, iso-C17) + Glycerol in the cytosol. isoheptadecanoyl-cardiolipin synthase, encoded by 364106.8.peg.1497 or 364106.8.peg.875.
- Glycerol + NAD+ => glycerone + H+ + NADH in the cytosol. Glycerol dehydrogenase (EC 1.1.1.6), encoded by 364106.8.peg.4425 or 364106.8.peg.4894 or 364106.8.peg.706.
- ATP + Glycerol => ADP + Glycerol 3-phosphate + H+ in the cytosol. Glycerol Kinase (EC 2.7.1.30), encoded by 364106.8.peg.4400.
- fa12coa,Anteiso-C17:0 CoA Anteisoheptadecanoyl-CoA + Glycerol 3-phosphate => 1-anteisoheptadecanoyl-sn-glycerol 3-phosphate (14-methyl-hexadecanoyl, anteiso-C17) + CoA in the cytosol. anteisoheptadecanoyl-glycerol-3-phosphate O-acyltransferase, encoded by (364106.8.peg.1292 and 364106.8.peg.3462) or 364106.8.peg.4489.
- 1-anteisoheptadecanoyl-sn-glycerol 3-phosphate (14-methyl-hexadecanoyl, anteiso-C17) + fa12coa,Anteiso-C17:0 CoA Anteisoheptadecanoyl-CoA => CoA + 1,2-dianteisoheptadecanoyl-sn-glycerol 3-phosphate (14-methyl-hexadecanoyl, anteiso-C17) in the cytosol. anteisoheptadecanoyl-1-acylglycerol-3-phosphate O-acyltransferase, encoded by 364106.8.peg.3413.
- CTP + H+ + 1,2-dianteisoheptadecanoyl-sn-glycerol 3-phosphate (14-methyl-hexadecanoyl, anteiso-C17) => CDP-1,2-dianteisoheptadecanoylglycerol (14-methyl-hexadecanoyl, anteiso-C17) + Diphosphate in the cytosol. anteisoheptadecanoyl-phosphatidate cytidylyltransferase, encoded by 364106.8.peg.1675 or 364106.8.peg.317.
- CDP-1,2-dianteisoheptadecanoylglycerol (14-methyl-hexadecanoyl, anteiso-C17) + Glycerol 3-phosphate => CMP + H+ + Phosphatidylglycerophosphate (14-methyl-hexadecanoyl, anteiso-C17) in the cytosol. anteisoheptadecanoyl-CDPdiacylglycerolsn-glycerol-3-phosphate 3-phosphatidyltransferase, encoded by 364106.8.peg.1674 or 364106.8.peg.2149.
- H2O + Phosphatidylglycerophosphate (14-methyl-hexadecanoyl, anteiso-C17) => Phosphatidylglycerol (14-methyl-hexadecanoyl, anteiso-C17) + phosphate in the cytosol. anteisoheptadecanoyl-Phosphatidylglycerophosphate phosphohydrolase, encoded by 364106.8.peg.1587 or 364106.8.peg.547.
- CDP-1,2-dianteisoheptadecanoylglycerol (14-methyl-hexadecanoyl, anteiso-C17) + L-serine => CMP + H+ + Phosphatidylserine (14-methyl-hexadecanoyl, anteiso-C17) in the cytosol. anteisoheptadecanoyl-CDPdiacylglycerol-serine O-phosphatidyltransferase, encoded by 364106.8.peg.2906.
- H+ + Phosphatidylserine (14-methyl-hexadecanoyl, anteiso-C17) => CO2 + Phosphatidylethanolamine (14-methyl-hexadecanoyl, anteiso-C17) in the cytosol. anteisoheptadecanoyl-phosphatidylserine decarboxylase, encoded by 364106.8.peg.4637.
- Glycerol 3-phosphate + H+ + fa1coa,Iso-C14:0 CoA Isotetradecanoyl-CoA => 1-isotetradecanoyl-sn-glycerol 3-phosphate (12-methyl-tridecanoyl, iso-C14) + CoA in the cytosol. isotetradecanoyl-glycerol-3-phosphate O-acyltransferase, encoded by (364106.8.peg.1292 and 364106.8.peg.3462) or 364106.8.peg.4489.
- 1-isotetradecanoyl-sn-glycerol 3-phosphate (12-methyl-tridecanoyl, iso-C14) + fa1coa,Iso-C14:0 CoA Isotetradecanoyl-CoA => CoA + H+ + 1,2-diisotetradecanoyl-sn-glycerol 3-phosphate (12-methyl-tridecanoyl, iso-C14) in the cytosol. isotetradecanoyl-1-acylglycerol-3-phosphate O-acyltransferase, encoded by 364106.8.peg.3413.
- CTP + H+ + 1,2-diisotetradecanoyl-sn-glycerol 3-phosphate (12-methyl-tridecanoyl, iso-C14) => CDP-1,2-diisotetradecanoylglycerol (12-methyl-tridecanoyl, iso-C14) + Diphosphate in the cytosol. isotetradecanoyl-phosphatidate cytidylyltransferase, encoded by 364106.8.peg.1675 or 364106.8.peg.317.
- CDP-1,2-diisotetradecanoylglycerol (12-methyl-tridecanoyl, iso-C14) + Glycerol 3-phosphate => CMP + H+ + Phosphatidylglycerophosphate (12-methyltridecanoyl, iso-C14) in the cytosol. isotetradecanoyl-CDPdiacylglycerolsn-glycerol-3-phosphate 3-phosphatidyltransferase, encoded by 364106.8.peg.1674 or 364106.8.peg.2149.
- H2O + Phosphatidylglycerophosphate (12-methyltridecanoyl, iso-C14) => Phosphatidylglycerol (12-methyltridecanoyl, iso-C14) + phosphate in the cytosol. isotetradecanoyl-Phosphatidylglycerophosphate phosphohydrolase, encoded by 364106.8.peg.1587 or 364106.8.peg.547.
- CDP-1,2-diisotetradecanoylglycerol (12-methyl-tridecanoyl, iso-C14) + L-serine => CMP + H+ + Phosphatidylserine (12-methyl-tridecanoyl, iso-C14) in the cytosol. isotetradecanoyl-CDPdiacylglycerol-serine O-phosphatidyltransferase, encoded by 364106.8.peg.2906.
- H+ + Phosphatidylserine (12-methyl-tridecanoyl, iso-C14) => CO2 + Phosphatidylethanolamine (12-methyl-tridecanoyl, iso-C14) in the cytosol. isotetradecanoyl-phosphatidylserine decarboxylase, encoded by 364106.8.peg.4637.
- Glycerol 3-phosphate + H+ + fa3coa,Iso-C15:0 CoA Isopentadecanoyl-CoA => 1-isopentadecanoyl-sn-glycerol 3-phosphate (13-methyl-tetradecanoyl, iso-C15) + CoA in the cytosol. isopentadecanoyl-glycerol-3-phosphate O-acyltransferase, encoded by (364106.8.peg.1292 and 364106.8.peg.3462) or 364106.8.peg.4489.
- 1-isopentadecanoyl-sn-glycerol 3-phosphate (13-methyl-tetradecanoyl, iso-C15) + fa3coa,Iso-C15:0 CoA Isopentadecanoyl-CoA => CoA + H+ + 1,2-diisopentadecanoyl-sn-glycerol 3-phosphate (13-methyl-tetradecanoyl, iso-C15) in the cytosol. isopentadecanoyl-1-acylglycerol-3-phosphate O-acyltransferase, encoded by 364106.8.peg.3413.
- CTP + H+ + 1,2-diisopentadecanoyl-sn-glycerol 3-phosphate (13-methyl-tetradecanoyl, iso-C15) => CDP-1,2-diisopentadecanoylglycerol (13-methyl-tetradecanoyl, iso-C15) + Diphosphate in the cytosol. isopentadecanoyl-phosphatidate cytidylyltransferase, encoded by 364106.8.peg.1675 or 364106.8.peg.317.
- CDP-1,2-diisopentadecanoylglycerol (13-methyl-tetradecanoyl, iso-C15) + Glycerol 3-phosphate => CMP + H+ + Phosphatidylglycerophosphate (13-methyltetradecanoyl, iso-C15) in the cytosol. isopentadecanoyl-CDPdiacylglycerolsn-glycerol-3-phosphate 3-phosphatidyltransferase, encoded by 364106.8.peg.1674 or 364106.8.peg.2149.
- H2O + Phosphatidylglycerophosphate (13-methyltetradecanoyl, iso-C15) => Phosphatidylglycerol (13-methyltetradecanoyl, iso-C15) + phosphate in the cytosol. isopentadecanoyl-Phosphatidylglycerophosphate phosphohydrolase, encoded by 364106.8.peg.1587 or 364106.8.peg.547.
- CDP-1,2-diisopentadecanoylglycerol (13-methyl-tetradecanoyl, iso-C15) + L-serine => CMP + H+ + Phosphatidylserine (13-methyl-tetradecanoyl, iso-C15) in the cytosol. isopentadecanoyl-CDPdiacylglycerol-serine O-phosphatidyltransferase, encoded by 364106.8.peg.2906.
- H+ + Phosphatidylserine (13-methyl-tetradecanoyl, iso-C15) => CO2 + Phosphatidylethanolamine (13-methyl-tetradecanoyl, iso-C15) in the cytosol. isopentadecanoyl-phosphatidylserine decarboxylase, encoded by 364106.8.peg.4637.
- Glycerol 3-phosphate + H+ + fa6coa,Iso-C16:0 CoA Isohexadecanoyl-CoA => 1-isohexadecanoyl-sn-glycerol 3-phosphate (14-methyl-pentadecanoyl, iso-C16) + CoA in the cytosol. isohexadecanoyl-glycerol-3-phosphate O-acyltransferase, encoded by (364106.8.peg.1292 and 364106.8.peg.3462) or 364106.8.peg.4489.
- 1-isohexadecanoyl-sn-glycerol 3-phosphate (14-methyl-pentadecanoyl, iso-C16) + fa6coa,Iso-C16:0 CoA Isohexadecanoyl-CoA => CoA + H+ + 1,2-diisohexadecanoyl-sn-glycerol 3-phosphate (14-methyl-pentadecanoyl, iso-C16) in the cytosol. isohexadecanoyl-1-acylglycerol-3-phosphate O-acyltransferase, encoded by 364106.8.peg.3413.
- CTP + H+ + 1,2-diisohexadecanoyl-sn-glycerol 3-phosphate (14-methyl-pentadecanoyl, iso-C16) => CDP-1,2-diisohexadecanoylglycerol (14-methyl-pentadecanoyl, iso-C16) + Diphosphate in the cytosol. isohexadecanoyl-phosphatidate cytidylyltransferase, encoded by 364106.8.peg.1675 or 364106.8.peg.317.
- CDP-1,2-diisohexadecanoylglycerol (14-methyl-pentadecanoyl, iso-C16) + Glycerol 3-phosphate => CMP + H+ + Phosphatidylglycerophosphate (14-methylpentadecanoyl, iso-C16) in the cytosol. isohexadecanoyl-CDPdiacylglycerolsn-glycerol-3-phosphate 3-phosphatidyltransferase, encoded by 364106.8.peg.1674 or 364106.8.peg.2149.
- H2O + Phosphatidylglycerophosphate (14-methylpentadecanoyl, iso-C16) => Phosphatidylglycerol (14-methylpentadecanoyl, iso-C16) + phosphate in the cytosol. isohexadecanoyl-Phosphatidylglycerophosphate phosphohydrolase, encoded by 364106.8.peg.1587 or 364106.8.peg.547.
- CDP-1,2-diisohexadecanoylglycerol (14-methyl-pentadecanoyl, iso-C16) + L-serine => CMP + H+ + Phosphatidylserine (14-methyl-pentadecanoyl, iso-C16) in the cytosol. isohexadecanoyl-CDPdiacylglycerol-serine O-phosphatidyltransferase, encoded by 364106.8.peg.2906.
- H+ + Phosphatidylserine (14-methyl-pentadecanoyl, iso-C16) => CO2 + Phosphatidylethanolamine (14-methyl-pentadecanoyl, iso-C16) in the cytosol. isohexadecanoyl-phosphatidylserine decarboxylase, encoded by 364106.8.peg.4637.
- Glycerol 3-phosphate + fa11coa, Iso-C17:0 CoA Isoheptadecanoyl-CoA => 1-isoheptadecanoyl-sn-glycerol 3-phosphate (15-methyl-hexadecanoyl, iso-C17) + CoA in the cytosol. isoheptadecanoyl-glycerol-3-phosphate O-acyltransferase, encoded by (364106.8.peg.1292 and 364106.8.peg.3462) or 364106.8.peg.4489.
- 1-isoheptadecanoyl-sn-glycerol 3-phosphate (15-methyl-hexadecanoyl, iso-C17) + fa11coa, Iso-C17:0 CoA Isoheptadecanoyl-CoA => CoA + 1,2-diisoheptadecanoyl-sn-glycerol 3-phosphate (15-methyl-hexadecanoyl, iso-C17) in the cytosol. isoheptadecanoyl-1-acylglycerol-3-phosphate O-acyltransferase, encoded by 364106.8.peg.3413.
- CTP + H+ + 1,2-diisoheptadecanoyl-sn-glycerol 3-phosphate (15-methyl-hexadecanoyl, iso-C17) => CDP-1,2-diisoheptadecanoylglycerol (15-methyl-hexadecanoyl, iso-C17) + Diphosphate in the cytosol. isoheptadecanoyl-phosphatidate cytidylyltransferase, encoded by 364106.8.peg.1675 or 364106.8.peg.317.
- CDP-1,2-diisoheptadecanoylglycerol (15-methyl-hexadecanoyl, iso-C17) + Glycerol 3-phosphate => CMP + H+ + Phosphatidylglycerophosphate (15-methyl-hexadecanoyl, iso-C17) in the cytosol. isoheptadecanoyl-CDPdiacylglycerolsn-glycerol-3-phosphate 3-phosphatidyltransferase, encoded by 364106.8.peg.1674 or 364106.8.peg.2149.
- H2O + Phosphatidylglycerophosphate (15-methyl-hexadecanoyl, iso-C17) => Phosphatidylglycerol (15-methyl-hexadecanoyl, iso-C17) + phosphate in the cytosol. isoheptadecanoyl-Phosphatidylglycerophosphate phosphohydrolase, encoded by 364106.8.peg.1587 or 364106.8.peg.547.
- CDP-1,2-diisoheptadecanoylglycerol (15-methyl-hexadecanoyl, iso-C17) + L-serine => CMP + H+ + Phosphatidylserine (15-methyl-hexadecanoyl, iso-C17) in the cytosol. isoheptadecanoyl-CDPdiacylglycerol-serine O-phosphatidyltransferase, encoded by 364106.8.peg.2906.
- H+ + Phosphatidylserine (15-methyl-hexadecanoyl, iso-C17) => CO2 + Phosphatidylethanolamine (15-methyl-hexadecanoyl, iso-C17) in the cytosol. isoheptadecanoyl-phosphatidylserine decarboxylase, encoded by 364106.8.peg.4637.
- Glycerol 3-phosphate + NAD+ <=> Dihydroxyacetone phosphate + H+ + NADH in the cytosol. Glycerol-3-Phosphate Dehydrogenase (NAD) (EC 1.1.1.8, 1.1.1.94), encoded by 364106.8.peg.4061.